Chloroalkane and chloroalkene degradation in Blautia schinkii
Subsystem of 180164.11 (emmamglass/ProbioticsAndWomensHealth), a genome-scale metabolic model of Blautia schinkii. It holds 4 reactions and 14 genes.
The model file names no subsystems; reactions are grouped by the subsystem or pathway that their identifiers have in BiGG, VMH, KEGG or MetaCyc, so a group may be only a fragment of its pathway.
Identifiers like blab:EYS05_02125 are KEGG genes, often of other species, which seem to stand in for this genome's matching genes.

- cis-3-Chloro-2-propene-1-ol + NAD <=> cis-3-Chloroallyl aldehyde + NADH + H+ in the cytosol. cis-3-Chloro-2-propene-1-ol:NAD+ oxidoreductase (EC 1.1.1.1), encoded by blab:EYS05_02125 or rum:CK1_24440 or blab:EYS05_02015 or pasa:BAOM_1155.
- H2O + cis-3-Chloroallyl aldehyde => cis-3-Chloroacrylic acid + 3 H+ in the cytosol. rxn06890 (EC 1.2.1.3), encoded by blab:EYS05_02130.
- Ethyne + H2O + ATP + H+ + Reducedferredoxin <=> Ethylene + ADP + Phosphate + Oxidizedferredoxin in the cytosol. Reduced Ferredoxin:Acetylene Oxidoreductase (Atp-Hydrolysing) (EC 1.18.6.1), encoded by hals:D7D81_06080 or dku:Desku_2205 or mdv:C5Q96_04625 or blab:EYS05_10025 or mana:MAMMFC1_00271 or tnr:Thena_1514 or rus:RBI_I00179 or blab:EYS05_10065 or geo:Geob_2540.
- 2-Chloroethanal + H2O + NAD <=> Chloroacetic acid + NADH + 2 H+ in the cytosol. Chloroacetaldehyde:NAD+ oxidoreductase (EC 1.2.1.-, 1.2.1.3), encoded by blab:EYS05_02130.

Genes: blab:EYS05_02125, rum:CK1_24440, blab:EYS05_02015, pasa:BAOM_1155, hals:D7D81_06080, dku:Desku_2205, mdv:C5Q96_04625, blab:EYS05_10025, mana:MAMMFC1_00271, tnr:Thena_1514, rus:RBI_I00179, blab:EYS05_10065, geo:Geob_2540, blab:EYS05_02130